Pathway: Metabolic pathways - Iamia majanohamensis (part 2 of 6)
KEGG pathway ima01100
Organism: Iamia majanohamensis (Prokaryotes > Bacteria > Actinomycetota > Iamia)
Projected from a reference pathway through KEGG orthologs, so not all of it need apply to this organism.

[Betaine biosynthesis, choline => betaine (module M00555, complete in this genome)]
2. Betaine aldehyde <=> Betaine. Betaine aldehyde + NAD+ + H2O <=> Betaine + NADH + 2 H+ (R02565, EC 1.2.1.8). Catalysed by betaine-aldehyde dehydrogenase: PO878_01040. Alternatively: Betaine aldehyde + NADP+ + H2O <=> Betaine + NADPH + 2 H+ (R02566, EC 1.2.1.8). Catalysed by betaine-aldehyde dehydrogenase: PO878_01040.

[Pyruvate oxidation, pyruvate => acetyl-CoA (module M00307, complete in this genome)]
1. Pyruvate + Thiamin diphosphate => 2-(alpha-Hydroxyethyl)thiamine diphosphate. Pyruvate + Thiamin diphosphate <=> 2-(alpha-Hydroxyethyl)thiamine diphosphate + CO2 (R00014, EC 1.2.4.1, 2.2.1.6). Catalysed by pyruvate dehydrogenase E1 component: aceE (PO878_07300); acetolactate synthase I/II/III large subunit: PO878_21585; acetolactate synthase I/III small subunit: ilvN.
2. 2-(alpha-Hydroxyethyl)thiamine diphosphate + Enzyme N6-(lipoyl)lysine <=> [Dihydrolipoyllysine-residue acetyltransferase] S-acetyldihydrolipoyllysine + Thiamin diphosphate (R03270, EC 1.2.4.1). Catalysed by pyruvate dehydrogenase E1 component: aceE.
3. [Dihydrolipoyllysine-residue acetyltransferase] S-acetyldihydrolipoyllysine => Acetyl-CoA + Enzyme N6-(dihydrolipoyl)lysine. Acetyl-CoA + Enzyme N6-(dihydrolipoyl)lysine <=> CoA + [Dihydrolipoyllysine-residue acetyltransferase] S-acetyldihydrolipoyllysine (R02569, EC 2.3.1.12). Catalysed by pyruvate dehydrogenase E2 component (dihydrolipoyllysine-residue acetyltransferase): sucB (PO878_07370).
* Alternative to steps 1-3: Pyruvate <=> Acetyl-CoA. Pyruvate + CoA + NAD+ <=> Acetyl-CoA + CO2 + NADH + H+ (R00209, EC 1.2.1.104). Catalysed by pyruvate dehydrogenase E1 component: aceE; dihydrolipoyl dehydrogenase: lpdA; pyruvate dehydrogenase E2 component (dihydrolipoyllysine-residue acetyltransferase): sucB. Alternatively: 2 Reduced ferredoxin + Acetyl-CoA + CO2 + 2 H+ <=> 2 Oxidized ferredoxin + Pyruvate + CoA (R01196, EC 1.2.7.11). Catalysed by 2-oxoglutarate/2-oxoacid ferredoxin oxidoreductase subunit alpha: PO878_10350; 2-oxoglutarate/2-oxoacid ferredoxin oxidoreductase subunit beta: PO878_10355.
4. Enzyme N6-(dihydrolipoyl)lysine <=> Enzyme N6-(lipoyl)lysine. Reaction R07618 (lpdA), as in step 6 of module M00009.

[Arginine biosynthesis, ornithine => arginine (module M00844, complete in this genome)]
1. Carbamoyl phosphate + L-Ornithine <=> L-Citrulline. Carbamoyl phosphate + L-Ornithine <=> Orthophosphate + L-Citrulline (R01398, EC 2.1.3.3). Catalysed by ornithine carbamoyltransferase: argF (PO878_11435).
2. L-Citrulline + L-Aspartate <=> N-(L-Arginino)succinate. ATP + L-Citrulline + L-Aspartate <=> AMP + Diphosphate + N-(L-Arginino)succinate (R01954, EC 6.3.4.5). Catalysed by argininosuccinate synthase: PO878_11425.
3. N-(L-Arginino)succinate <=> L-Arginine + Fumarate. N-(L-Arginino)succinate <=> Fumarate + L-Arginine (R01086, EC 4.3.2.1). Catalysed by argininosuccinate lyase: argH (PO878_11420).

[GDP-Man biosynthesis, Fru-6P => GDP-Man (module M01000, complete in this genome)]
1. D-Fructose 6-phosphate <=> D-Mannose 6-phosphate. D-Mannose 6-phosphate <=> D-Fructose 6-phosphate (R00772, EC 5.3.1.8). Catalysed by mannose-6-phosphate isomerase: manA (PO878_10285); glucose/mannose-6-phosphate isomerase: PO878_07235.
2. D-Mannose 6-phosphate <=> D-Mannose 1-phosphate (R01818, EC 5.4.2.8). Catalysed by phosphomannomutase: PO878_07225, PO878_14290; mannose-1-phosphate guanylyltransferase / phosphomannomutase: PO878_11070.
3. D-Mannose 1-phosphate <=> GDP-mannose. GTP + D-Mannose 1-phosphate <=> Diphosphate + GDP-mannose (R00885, EC 2.7.7.13). Catalysed by mannose-1-phosphate guanylyltransferase: PO878_07715; mannose-1-phosphate guanylyltransferase / phosphomannomutase: PO878_11070.

[GDP-D-Rha biosynthesis, GDP-Man => GDP-D-Rha (module M01018, complete in this genome)]
1. GDP-mannose <=> GDP-4-dehydro-6-deoxy-D-mannose. GDP-mannose <=> GDP-4-dehydro-6-deoxy-D-mannose + H2O (R00888, EC 4.2.1.47). Catalysed by GDPmannose 4,6-dehydratase: gmd (PO878_14415).
2. GDP-4-dehydro-6-deoxy-D-mannose <=> GDP-6-deoxy-D-mannose. GDP-6-deoxy-D-mannose + NAD+ <=> GDP-4-dehydro-6-deoxy-D-mannose + NADH + H+ (R03397, EC 1.1.1.281). Catalysed by GDP-4-dehydro-6-deoxy-D-mannose reductase: PO878_13500. Alternatively: GDP-6-deoxy-D-mannose + NADP+ <=> GDP-4-dehydro-6-deoxy-D-mannose + NADPH + H+ (R03399, EC 1.1.1.281). Catalysed by GDP-4-dehydro-6-deoxy-D-mannose reductase: PO878_13500.

[Cysteine biosynthesis, homocysteine + serine => cysteine (module M00338, complete in this genome)]
1. L-Serine + L-Homocysteine <=> L-Cystathionine. L-Serine + L-Homocysteine <=> L-Cystathionine + H2O (R01290, EC 4.2.1.22). Catalysed by cystathionine beta-synthase: PO878_13550.
2. L-Cystathionine <=> L-Cysteine. L-Cystathionine + H2O <=> L-Cysteine + Ammonia + 2-Oxobutanoate (R01001, EC 4.4.1.1). Catalysed by cystathionine gamma-lyase: PO878_14800.

[UDP-Gal biosynthesis, Gal => UDP-Gal (module M00554, complete in this genome)]
1. alpha-D-Galactose <=> alpha-D-Galactose 1-phosphate. ATP + alpha-D-Galactose <=> ADP + alpha-D-Galactose 1-phosphate (R01092, EC 2.7.1.6). Catalysed by galactokinase: galK (PO878_16220).
2. alpha-D-Galactose 1-phosphate <=> UDP-alpha-D-galactose. UDP-glucose + alpha-D-Galactose 1-phosphate <=> D-Glucose 1-phosphate + UDP-alpha-D-galactose (R00955, EC 2.7.7.12). Catalysed by UDPglucose--hexose-1-phosphate uridylyltransferase: PO878_16225.

[Proline degradation, proline => glutamate (module M00970, complete in this genome)]
1. L-Proline <=> (S)-1-Pyrroline-5-carboxylate. L-Proline + Quinone <=> (S)-1-Pyrroline-5-carboxylate + Hydroquinone (R01253, EC 1.5.5.2). Catalysed by RHH-type transcriptional regulator, proline utilization regulon repressor / proline dehydrogenase / delta 1-pyrroline-5-carboxylate dehydrogenase: PO878_14490.
2. (S)-1-Pyrroline-5-carboxylate <=> L-Glutamate 5-semialdehyde. L-Glutamate 5-semialdehyde <=> (S)-1-Pyrroline-5-carboxylate + H2O (R03314). Non-enzymatic.
3. L-Glutamate 5-semialdehyde <=> L-Glutamate. L-Glutamate 5-semialdehyde + NADP+ + H2O <=> L-Glutamate + NADPH + H+ (R13148, EC 1.2.1.88). Catalysed by RHH-type transcriptional regulator, proline utilization regulon repressor / proline dehydrogenase / delta 1-pyrroline-5-carboxylate dehydrogenase: PO878_14490.

[beta-Oxidation (module M00087, partly present)]
1. Palmitoyl-CoA <=> trans-Hexadec-2-enoyl-CoA. Palmitoyl-CoA + FAD <=> trans-Hexadec-2-enoyl-CoA + FADH2 (R01279, EC 1.3.8.7, 1.3.8.8). Catalysed by acyl-CoA dehydrogenase: PO878_00865, PO878_05500, PO878_07115, PO878_09525, PO878_20340; long-chain-acyl-CoA dehydrogenase: PO878_14115.
2. trans-Hexadec-2-enoyl-CoA <=> (S)-3-Hydroxyhexadecanoyl-CoA. (S)-3-Hydroxyhexadecanoyl-CoA <=> trans-Hexadec-2-enoyl-CoA + H2O (R04738, EC 4.2.1.17). Catalysed by enoyl-CoA hydratase: PO878_06805, PO878_16855.
3. (S)-3-Hydroxyhexadecanoyl-CoA <=> 3-Oxopalmitoyl-CoA. Reaction R04737. No gene is listed for this step.
4. 3-Oxopalmitoyl-CoA <=> Tetradecanoyl-CoA + Acetyl-CoA. Tetradecanoyl-CoA + Acetyl-CoA <=> CoA + 3-Oxopalmitoyl-CoA (R03991, EC 2.3.1.16). Catalysed by acetyl-CoA acyltransferase: PO878_06390, PO878_16950, PO878_00185, PO878_16695.
5. Tetradecanoyl-CoA <=> trans-Tetradec-2-enoyl-CoA. Tetradecanoyl-CoA + FAD <=> trans-Tetradec-2-enoyl-CoA + FADH2 (R03990, EC 1.3.8.7, 1.3.8.8). Catalysed by acyl-CoA dehydrogenase: PO878_00865, PO878_05500, PO878_07115, PO878_09525, PO878_20340; long-chain-acyl-CoA dehydrogenase: PO878_14115.
6. trans-Tetradec-2-enoyl-CoA <=> (S)-3-Hydroxytetradecanoyl-CoA. (S)-3-Hydroxytetradecanoyl-CoA <=> trans-Tetradec-2-enoyl-CoA + H2O (R04740, EC 4.2.1.17). Catalysed by enoyl-CoA hydratase: PO878_06805, PO878_16855.
7. (S)-3-Hydroxytetradecanoyl-CoA <=> 3-Oxotetradecanoyl-CoA. Reaction R04739. No gene is listed for this step.
8. 3-Oxotetradecanoyl-CoA <=> Lauroyl-CoA + Acetyl-CoA. Lauroyl-CoA + Acetyl-CoA <=> CoA + 3-Oxotetradecanoyl-CoA (R03858, EC 2.3.1.16). Catalysed by acetyl-CoA acyltransferase: PO878_06390, PO878_16950, PO878_00185, PO878_16695.
9. Lauroyl-CoA <=> 2-trans-Dodecenoyl-CoA. Lauroyl-CoA + FAD <=> 2-trans-Dodecenoyl-CoA + FADH2 (R03857, EC 1.3.8.7, 1.3.8.8). Catalysed by acyl-CoA dehydrogenase: PO878_00865, PO878_05500, PO878_07115, PO878_09525, PO878_20340; long-chain-acyl-CoA dehydrogenase: PO878_14115.
10. 2-trans-Dodecenoyl-CoA <=> (S)-3-Hydroxydodecanoyl-CoA. (S)-3-Hydroxydodecanoyl-CoA <=> 2-trans-Dodecenoyl-CoA + H2O (R04170, EC 4.2.1.17). Catalysed by enoyl-CoA hydratase: PO878_06805, PO878_16855.
11. (S)-3-Hydroxydodecanoyl-CoA <=> 3-Oxododecanoyl-CoA. Reaction R04741. No gene is listed for this step.
12. 3-Oxododecanoyl-CoA <=> Decanoyl-CoA + Acetyl-CoA. Decanoyl-CoA + Acetyl-CoA <=> CoA + 3-Oxododecanoyl-CoA (R04742, EC 2.3.1.16). Catalysed by acetyl-CoA acyltransferase: PO878_06390, PO878_16950, PO878_00185, PO878_16695.
13. Decanoyl-CoA <=> trans-Dec-2-enoyl-CoA. Decanoyl-CoA + FAD <=> trans-Dec-2-enoyl-CoA + FADH2 (R04754, EC 1.3.8.7, 1.3.8.8). Catalysed by acyl-CoA dehydrogenase: PO878_00865, PO878_05500, PO878_07115, PO878_09525, PO878_20340; long-chain-acyl-CoA dehydrogenase: PO878_14115.
14. trans-Dec-2-enoyl-CoA <=> (S)-Hydroxydecanoyl-CoA. (S)-Hydroxydecanoyl-CoA <=> trans-Dec-2-enoyl-CoA + H2O (R04744, EC 4.2.1.17). Catalysed by enoyl-CoA hydratase: PO878_06805, PO878_16855.
15. (S)-Hydroxydecanoyl-CoA <=> 3-Oxodecanoyl-CoA. Reaction R04743. No gene is listed for this step.
16. 3-Oxodecanoyl-CoA <=> Octanoyl-CoA + Acetyl-CoA. Octanoyl-CoA + Acetyl-CoA <=> CoA + 3-Oxodecanoyl-CoA (R03778, EC 2.3.1.16). Catalysed by acetyl-CoA acyltransferase: PO878_06390, PO878_16950, PO878_00185, PO878_16695.
17. Octanoyl-CoA <=> trans-Oct-2-enoyl-CoA. Octanoyl-CoA + FAD <=> trans-Oct-2-enoyl-CoA + FADH2 (R03777, EC 1.3.8.7, 1.3.8.8). Catalysed by acyl-CoA dehydrogenase: PO878_00865, PO878_05500, PO878_07115, PO878_09525, PO878_20340; long-chain-acyl-CoA dehydrogenase: PO878_14115.
18. trans-Oct-2-enoyl-CoA <=> (S)-3-Hydroxyoctanoyl-CoA. (S)-3-Hydroxyoctanoyl-CoA <=> trans-Oct-2-enoyl-CoA + H2O (R04746, EC 4.2.1.17). Catalysed by enoyl-CoA hydratase: PO878_06805, PO878_16855.
19. (S)-3-Hydroxyoctanoyl-CoA <=> 3-Oxooctanoyl-CoA. Reaction R04745. No gene is listed for this step.
20. 3-Oxooctanoyl-CoA <=> Hexanoyl-CoA + Acetyl-CoA. Hexanoyl-CoA + Acetyl-CoA <=> CoA + 3-Oxooctanoyl-CoA (R04747, EC 2.3.1.16). Catalysed by acetyl-CoA acyltransferase: PO878_06390, PO878_16950, PO878_00185, PO878_16695.
21. Hexanoyl-CoA <=> trans-Hex-2-enoyl-CoA. Hexanoyl-CoA + FAD <=> trans-Hex-2-enoyl-CoA + FADH2 (R04751, EC 1.3.8.7, 1.3.8.8). Catalysed by acyl-CoA dehydrogenase: PO878_00865, PO878_05500, PO878_07115, PO878_09525, PO878_20340; long-chain-acyl-CoA dehydrogenase: PO878_14115.
22. trans-Hex-2-enoyl-CoA <=> (S)-Hydroxyhexanoyl-CoA. (S)-Hydroxyhexanoyl-CoA <=> trans-Hex-2-enoyl-CoA + H2O (R04749, EC 4.2.1.17). Catalysed by enoyl-CoA hydratase: PO878_06805, PO878_16855.
23. (S)-Hydroxyhexanoyl-CoA <=> 3-Oxohexanoyl-CoA. Reaction R04748. No gene is listed for this step.
24. 3-Oxohexanoyl-CoA <=> Butanoyl-CoA + Acetyl-CoA. Acetyl-CoA + Butanoyl-CoA <=> CoA + 3-Oxohexanoyl-CoA (R01177, EC 2.3.1.16, 2.3.1.9). Catalysed by acetyl-CoA C-acetyltransferase: PO878_01315, PO878_06390, PO878_08130, PO878_16310, PO878_16410, PO878_16675, PO878_16865, PO878_16950, PO878_18230; acetyl-CoA acyltransferase: PO878_06390, PO878_16950, PO878_00185, PO878_16695.
25. Butanoyl-CoA <=> Crotonoyl-CoA. Butanoyl-CoA + FAD <=> FADH2 + Crotonoyl-CoA (R01175, EC 1.3.8.7). Catalysed by acyl-CoA dehydrogenase: PO878_00865, PO878_05500, PO878_07115, PO878_09525, PO878_20340.
26. Crotonoyl-CoA <=> (S)-3-Hydroxybutanoyl-CoA. (S)-3-Hydroxybutanoyl-CoA <=> Crotonoyl-CoA + H2O (R03026, EC 4.2.1.17). Catalysed by enoyl-CoA hydratase: PO878_06805, PO878_16855.
27. (S)-3-Hydroxybutanoyl-CoA <=> Acetoacetyl-CoA. Reaction R01975. No gene is listed for this step.
28. Acetoacetyl-CoA <=> Acetyl-CoA. 2 Acetyl-CoA <=> CoA + Acetoacetyl-CoA (R00238, EC 2.3.1.16, 2.3.1.9). Catalysed by acetyl-CoA C-acetyltransferase: PO878_01315, PO878_06390, PO878_08130, PO878_16310, PO878_16410, PO878_16675, PO878_16865, PO878_16950, PO878_18230; acetyl-CoA acyltransferase: PO878_06390, PO878_16950, PO878_00185, PO878_16695.

[Tetrahydrofolate biosynthesis, GTP => THF (module M00126, partly present)]
1. GTP <=> Formamidopyrimidine nucleoside triphosphate. GTP + H2O <=> Formamidopyrimidine nucleoside triphosphate (R00428, EC 3.5.4.16). Catalysed by GTP cyclohydrolase IA: folE (PO878_18400).
2. Formamidopyrimidine nucleoside triphosphate <=> 2,5-Diaminopyrimidine nucleoside triphosphate. Formamidopyrimidine nucleoside triphosphate + H2O <=> 2,5-Diaminopyrimidine nucleoside triphosphate + Formate (R05046, EC 3.5.4.16). Catalysed by GTP cyclohydrolase IA: folE.
3. 2,5-Diaminopyrimidine nucleoside triphosphate <=> 2,5-Diamino-6-(5'-triphosphoryl-3',4'-trihydroxy-2'-oxopentyl)-amino-4-oxopyrimidine (R05048, EC 3.5.4.16). Catalysed by GTP cyclohydrolase IA: folE.
4. 2,5-Diamino-6-(5'-triphosphoryl-3',4'-trihydroxy-2'-oxopentyl)-amino-4-oxopyrimidine <=> 7,8-Dihydroneopterin 3'-triphosphate. 7,8-Dihydroneopterin 3'-triphosphate + H2O <=> 2,5-Diamino-6-(5'-triphosphoryl-3',4'-trihydroxy-2'-oxopentyl)-amino-4-oxopyrimidine (R04639, EC 3.5.4.16). Catalysed by GTP cyclohydrolase IA: folE.
5. 7,8-Dihydroneopterin 3'-triphosphate <=> Dihydroneopterin phosphate. Reaction R04638. No gene is listed for this step.
6. Dihydroneopterin phosphate <=> 7,8-Dihydroneopterin. Reaction R04621. No gene is listed for this step.
* Alternative to steps 5-6: 7,8-Dihydroneopterin 3'-triphosphate <=> 7,8-Dihydroneopterin. 7,8-Dihydroneopterin 3'-triphosphate + 3 H2O <=> 7,8-Dihydroneopterin + 3 Orthophosphate (R04620, EC 3.1.3.1). Catalysed by alkaline phosphatase D: family.
7. 7,8-Dihydroneopterin <=> 6-(Hydroxymethyl)-7,8-dihydropterin. 7,8-Dihydroneopterin <=> Glycolaldehyde + 6-(Hydroxymethyl)-7,8-dihydropterin (R03504, EC 4.1.2.25). Catalysed by 7,8-dihydroneopterin aldolase/epimerase/oxygenase: folB (PO878_18375).
8. 6-(Hydroxymethyl)-7,8-dihydropterin <=> 6-Hydroxymethyl-7,8-dihydropterin diphosphate. ATP + 6-(Hydroxymethyl)-7,8-dihydropterin <=> AMP + 6-Hydroxymethyl-7,8-dihydropterin diphosphate (R03503, EC 2.7.6.3). Catalysed by 2-amino-4-hydroxy-6-hydroxymethyldihydropteridine diphosphokinase: folK (PO878_18370).
9. From the product of step 7: 6-(Hydroxymethyl)-7,8-dihydropterin <=> Dihydropteroate. 6-(Hydroxymethyl)-7,8-dihydropterin + 4-Aminobenzoate <=> Dihydropteroate + H2O (R03066, EC 2.5.1.15). Catalysed by dihydropteroate synthase: folP (PO878_18385), folP (PO878_20130).
10. From the product of step 8: 6-Hydroxymethyl-7,8-dihydropterin diphosphate <=> Dihydropteroate. 6-Hydroxymethyl-7,8-dihydropterin diphosphate + 4-Aminobenzoate <=> Diphosphate + Dihydropteroate (R03067, EC 2.5.1.15). Catalysed by dihydropteroate synthase: folP.
11. Dihydropteroate <=> Dihydrofolate. ATP + Dihydropteroate + L-Glutamate <=> ADP + Orthophosphate + Dihydrofolate (R02237, EC 6.3.2.12, 6.3.2.17). Catalysed by dihydrofolate synthase / folylpolyglutamate synthase: PO878_08945.
12. Dihydrofolate <=> Tetrahydrofolate. Reaction R00936 or R00939. No gene is listed for this step.

[Lysine biosynthesis, succinyl-DAP pathway, aspartate => lysine (module M00016, partly present)]
1. L-Aspartate <=> 4-Phospho-L-aspartate. Reaction R00480 (PO878_01545), as in step 1 of module M00033.
2. 4-Phospho-L-aspartate <=> L-Aspartate 4-semialdehyde. Reaction R02291 (PO878_01555), as in step 2 of module M00033.
3. L-Aspartate 4-semialdehyde <=> (2S,4S)-4-Hydroxy-2,3,4,5-tetrahydrodipicolinate. L-Aspartate 4-semialdehyde + Pyruvate <=> (2S,4S)-4-Hydroxy-2,3,4,5-tetrahydrodipicolinate + H2O (R10147, EC 4.3.3.7). Catalysed by 4-hydroxy-tetrahydrodipicolinate synthase: dapA (PO878_12870).
4. (2S,4S)-4-Hydroxy-2,3,4,5-tetrahydrodipicolinate <=> 2,3,4,5-Tetrahydrodipicolinate. 2,3,4,5-Tetrahydrodipicolinate + NAD+ + H2O <=> (2S,4S)-4-Hydroxy-2,3,4,5-tetrahydrodipicolinate + NADH + H+ (R04198, EC 1.17.1.8). Catalysed by 4-hydroxy-tetrahydrodipicolinate reductase: dapB (PO878_12900). Alternatively: 2,3,4,5-Tetrahydrodipicolinate + NADP+ + H2O <=> (2S,4S)-4-Hydroxy-2,3,4,5-tetrahydrodipicolinate + NADPH + H+ (R04199, EC 1.17.1.8). Catalysed by 4-hydroxy-tetrahydrodipicolinate reductase: dapB.
5. 2,3,4,5-Tetrahydrodipicolinate <=> N-Succinyl-2-L-amino-6-oxoheptanedioate. Succinyl-CoA + 2,3,4,5-Tetrahydrodipicolinate + H2O <=> CoA + N-Succinyl-2-L-amino-6-oxoheptanedioate (R04365, EC 2.3.1.117). Catalysed by 2,3,4,5-tetrahydropyridine-2,6-dicarboxylate N-succinyltransferase: PO878_12675.
6. N-Succinyl-2-L-amino-6-oxoheptanedioate <=> N-Succinyl-LL-2,6-diaminoheptanedioate. N-Succinyl-LL-2,6-diaminoheptanedioate + 2-Oxoglutarate <=> N-Succinyl-2-L-amino-6-oxoheptanedioate + L-Glutamate (R04475, EC 2.6.1.17). Catalysed by acetylornithine/N-succinyldiaminopimelate aminotransferase: PO878_11440; N-succinyldiaminopimelate aminotransferase: PO878_02430.
7. N-Succinyl-LL-2,6-diaminoheptanedioate <=> LL-2,6-Diaminoheptanedioate. N-Succinyl-LL-2,6-diaminoheptanedioate + H2O <=> Succinate + LL-2,6-Diaminoheptanedioate (R02734, EC 3.5.1.18). Catalysed by succinyl-diaminopimelate desuccinylase: dapE (PO878_12670).
8. LL-2,6-Diaminoheptanedioate <=> meso-2,6-Diaminoheptanedioate. Reaction R02735. No gene is listed for this step.
9. meso-2,6-Diaminoheptanedioate <=> L-Lysine. meso-2,6-Diaminoheptanedioate <=> L-Lysine + CO2 (R00451, EC 4.1.1.20). Catalysed by diaminopimelate decarboxylase: lysA (PO878_03270).

[Ethylmalonyl pathway (module M00373, partly present)]
1. Acetyl-CoA <=> Acetoacetyl-CoA. Reaction R00238 (PO878_01315, PO878_06390, PO878_08130, PO878_16310, PO878_16410, PO878_16675, PO878_16865, PO878_16950, PO878_18230, PO878_00185, PO878_16695), as in step 28 of module M00087.
2. Acetoacetyl-CoA <=> (R)-3-Hydroxybutanoyl-CoA. Reaction R01977. No gene is listed for this step.
3. (R)-3-Hydroxybutanoyl-CoA <=> Crotonoyl-CoA. Reaction R03027. No gene is listed for this step.
4. Crotonoyl-CoA <=> (2S)-Ethylmalonyl-CoA. Reaction R09291. No gene is listed for this step.
5. (2S)-Ethylmalonyl-CoA <=> (2R)-Ethylmalonyl-CoA (R09979, EC 5.1.99.1). Catalysed by methylmalonyl-CoA/ethylmalonyl-CoA epimerase: mce (PO878_01335).
6. (2R)-Ethylmalonyl-CoA <=> (2S)-Methylsuccinyl-CoA (R09292, EC 5.4.99.63). Catalysed by ethylmalonyl-CoA mutase: PO878_20385.
7. (2S)-Methylsuccinyl-CoA <=> 2-Methylfumaryl-CoA. (2S)-Methylsuccinyl-CoA + Electron-transferring flavoprotein <=> 2-Methylfumaryl-CoA + Reduced electron-transferring flavoprotein (R09293, EC 1.3.8.12). Catalysed by (2S)-methylsuccinyl-CoA dehydrogenase: PO878_07060.
8. 2-Methylfumaryl-CoA <=> L-erythro-3-Methylmalyl-CoA. Reaction R05076. No gene is listed for this step.
9. L-erythro-3-Methylmalyl-CoA <=> Propanoyl-CoA + Glyoxylate. Propanoyl-CoA + Glyoxylate <=> L-erythro-3-Methylmalyl-CoA (R00934, EC 4.1.3.24). Catalysed by malyl-CoA/(S)-citramalyl-CoA lyase: PO878_12810.
10. Glyoxylate <=> L-Malyl-CoA. L-Malyl-CoA <=> Acetyl-CoA + Glyoxylate (R00473, EC 4.1.3.24). Catalysed by malyl-CoA/(S)-citramalyl-CoA lyase: PO878_12810.
11. L-Malyl-CoA <=> (S)-Malate. Reaction R10612. No gene is listed for this step.
12. From the product of step 9: Propanoyl-CoA <=> (S)-Methylmalonyl-CoA. ATP + Propanoyl-CoA + HCO3- <=> ADP + Orthophosphate + (S)-Methylmalonyl-CoA (R01859, EC 6.4.1.3). Catalysed by acetyl-CoA/propionyl-CoA/long-chain acyl-CoA carboxylase, biotin carboxylase, biotin carboxyl carrier protein: PO878_07625.
13. (S)-Methylmalonyl-CoA <=> (R)-Methylmalonyl-CoA. (R)-Methylmalonyl-CoA <=> (S)-Methylmalonyl-CoA (R02765, EC 5.1.99.1). Catalysed by methylmalonyl-CoA/ethylmalonyl-CoA epimerase: mce.
14. (R)-Methylmalonyl-CoA <=> Succinyl-CoA (R00833, EC 5.4.99.2). Catalysed by methylmalonyl-CoA mutase: scpA (PO878_07590).

[Heme biosynthesis, plants and bacteria, glutamate => heme (module M00121, partly present)]
1. L-Glutamate <=> L-Glutamyl-tRNA(Glu). tRNA(Glu) + L-Glutamate + ATP <=> L-Glutamyl-tRNA(Glu) + Diphosphate + AMP (R05578, EC 6.1.1.17). Catalysed by glutamyl-tRNA synthetase: gltX (PO878_17705), gluQRS (PO878_21500).
2. L-Glutamyl-tRNA(Glu) <=> (S)-4-Amino-5-oxopentanoate. L-Glutamyl-tRNA(Glu) + NADPH + H+ <=> (S)-4-Amino-5-oxopentanoate + tRNA(Glu) + NADP+ (R04109, EC 1.2.1.70). Catalysed by glutamyl-tRNA reductase: hemA (PO878_19870).
3. (S)-4-Amino-5-oxopentanoate <=> 5-Aminolevulinate. 5-Aminolevulinate <=> (S)-4-Amino-5-oxopentanoate (R02272, EC 5.4.3.8). Catalysed by glutamate-1-semialdehyde 2,1-aminomutase: PO878_19835.
4. 5-Aminolevulinate <=> Porphobilinogen. 2 5-Aminolevulinate <=> Porphobilinogen + 2 H2O (R00036, EC 4.2.1.24). Catalysed by porphobilinogen synthase: hemB (PO878_19840).
5. Porphobilinogen <=> Hydroxymethylbilane. 4 Porphobilinogen + H2O <=> Hydroxymethylbilane + 4 Ammonia (R00084, EC 2.5.1.61). Catalysed by hydroxymethylbilane synthase: hemC (PO878_19865).
6. Hydroxymethylbilane <=> Uroporphyrinogen III. Hydroxymethylbilane <=> Uroporphyrinogen III + H2O (R03165, EC 4.2.1.75). Catalysed by uroporphyrinogen III methyltransferase / synthase: cobA (PO878_19860).
7. Uroporphyrinogen III <=> Coproporphyrinogen III. Uroporphyrinogen III <=> Coproporphyrinogen III + 4 CO2 (R03197, EC 4.1.1.37). Catalysed by uroporphyrinogen decarboxylase: hemE (PO878_04205).
8. Coproporphyrinogen III <=> Protoporphyrinogen IX. Reaction R03220 or R06895. No gene is listed for this step.
9. Protoporphyrinogen IX <=> Protoporphyrin. Protoporphyrinogen IX + 3 Oxygen <=> Protoporphyrin + 3 Hydrogen peroxide (R03222, EC 1.3.3.4). Catalysed by protoporphyrinogen/coproporphyrinogen III oxidase: hemG (PO878_04195).
10. Protoporphyrin <=> Heme. Protoporphyrin + Fe2+ <=> Heme + 2 H+ (R00310, EC 4.98.1.1). Catalysed by protoporphyrin/coproporphyrin ferrochelatase: hemH (PO878_04200).

[Riboflavin biosynthesis, plants and bacteria, GTP => riboflavin/FMN/FAD (module M00125, partly present)]
1. GTP <=> 2,5-Diamino-6-(5-phospho-D-ribosylamino)pyrimidin-4(3H)-one. GTP + 4 H2O <=> Formate + 2,5-Diamino-6-(5-phospho-D-ribosylamino)pyrimidin-4(3H)-one + 2 Orthophosphate (R00425, EC 3.5.4.25). Catalysed by 3,4-dihydroxy 2-butanone 4-phosphate synthase / GTP cyclohydrolase II: PO878_11575.
2. 2,5-Diamino-6-(5-phospho-D-ribosylamino)pyrimidin-4(3H)-one <=> 5-Amino-6-(5'-phosphoribosylamino)uracil. 2,5-Diamino-6-(5-phospho-D-ribosylamino)pyrimidin-4(3H)-one + H2O <=> 5-Amino-6-(5'-phosphoribosylamino)uracil + Ammonia (R03459, EC 3.5.4.26). Catalysed by diaminohydroxyphosphoribosylaminopyrimidine deaminase / 5-amino-6-(5-phosphoribosylamino)uracil reductase: ribD (PO878_11585).
3. 5-Amino-6-(5'-phosphoribosylamino)uracil <=> 5-Amino-6-(5'-phospho-D-ribitylamino)uracil. 5-Amino-6-(5'-phospho-D-ribitylamino)uracil + NADP+ <=> 5-Amino-6-(5'-phosphoribosylamino)uracil + NADPH + H+ (R03458, EC 1.1.1.193). Catalysed by diaminohydroxyphosphoribosylaminopyrimidine deaminase / 5-amino-6-(5-phosphoribosylamino)uracil reductase: ribD.
4. 5-Amino-6-(5'-phospho-D-ribitylamino)uracil <=> 5-Amino-6-(1-D-ribitylamino)uracil. Reaction R07280. No gene is listed for this step.
5. New starting compound: D-Ribulose 5-phosphate <=> L-3,4-Dihydroxybutan-2-one 4-phosphate. D-Ribulose 5-phosphate <=> L-3,4-Dihydroxybutan-2-one 4-phosphate + Formate (R07281, EC 4.1.99.12). Catalysed by 3,4-dihydroxy 2-butanone 4-phosphate synthase / GTP cyclohydrolase II: PO878_11575.
6. 5-Amino-6-(1-D-ribitylamino)uracil + L-3,4-Dihydroxybutan-2-one 4-phosphate <=> 6,7-Dimethyl-8-(D-ribityl)lumazine. 5-Amino-6-(1-D-ribitylamino)uracil + L-3,4-Dihydroxybutan-2-one 4-phosphate <=> 6,7-Dimethyl-8-(D-ribityl)lumazine + 2 H2O + Orthophosphate (R04457, EC 2.5.1.78). Catalysed by 6,7-dimethyl-8-ribityllumazine synthase: ribH (PO878_11570).
7. 6,7-Dimethyl-8-(D-ribityl)lumazine <=> Riboflavin. 2 6,7-Dimethyl-8-(D-ribityl)lumazine <=> Riboflavin + 5-Amino-6-(1-D-ribitylamino)uracil (R00066, EC 2.5.1.9). Catalysed by riboflavin synthase: PO878_11580.
8. Riboflavin <=> FMN. ATP + Riboflavin <=> ADP + FMN (R00549, EC 2.7.1.26). Catalysed by riboflavin kinase / FMN adenylyltransferase: PO878_12940.
9. FMN <=> FAD. ATP + FMN <=> Diphosphate + FAD (R00161, EC 2.7.7.2). Catalysed by riboflavin kinase / FMN adenylyltransferase: PO878_12940.

[Deoxyribonucleotide biosynthesis, ADP/GDP/CDP/UDP => dATP/dGTP/dCTP/dUTP (module M00053, partly present)]
1. ADP <=> dADP. dADP + Thioredoxin disulfide + H2O <=> Thioredoxin + ADP (R02017, EC 1.17.4.1). Catalysed by ribonucleoside-diphosphate reductase alpha chain: PO878_12620.
2. dADP <=> dATP. ATP + dADP <=> ADP + dATP (R01137, EC 2.7.4.6). Catalysed by nucleoside-diphosphate kinase: ndk.
3. New starting compound: GDP <=> dGDP. dGDP + Thioredoxin disulfide + H2O <=> GDP + Thioredoxin (R02019, EC 1.17.4.1). Catalysed by ribonucleoside-diphosphate reductase alpha chain: PO878_12620.
4. dGDP <=> dGTP. ATP + dGDP <=> ADP + dGTP (R01857, EC 2.7.4.6). Catalysed by nucleoside-diphosphate kinase: ndk.
5. New starting compound: CDP <=> dCDP. dCDP + Thioredoxin disulfide + H2O <=> Thioredoxin + CDP (R02024, EC 1.17.4.1). Catalysed by ribonucleoside-diphosphate reductase alpha chain: PO878_12620.
6. dCDP <=> dCTP. ATP + dCDP <=> ADP + dCTP (R02326, EC 2.7.4.6). Catalysed by nucleoside-diphosphate kinase: ndk.
7. New starting compound: UDP <=> dUDP. dUDP + Thioredoxin disulfide + H2O <=> Thioredoxin + UDP (R02018, EC 1.17.4.1). Catalysed by ribonucleoside-diphosphate reductase alpha chain: PO878_12620.
8. dUDP <=> dUTP. ATP + dUDP <=> ADP + dUTP (R02331, EC 2.7.4.6). Catalysed by nucleoside-diphosphate kinase: ndk.

[Heme biosynthesis, bacteria, glutamyl-tRNA => coproporphyrin III => heme (module M00926, partly present)]
1. L-Glutamyl-tRNA(Glu) <=> (S)-4-Amino-5-oxopentanoate. Reaction R04109 (hemA), as in step 2 of module M00121.
2. (S)-4-Amino-5-oxopentanoate <=> 5-Aminolevulinate. Reaction R02272 (PO878_19835), as in step 3 of module M00121.
3. 5-Aminolevulinate <=> Porphobilinogen. Reaction R00036 (hemB), as in step 4 of module M00121.
4. Porphobilinogen <=> Hydroxymethylbilane. Reaction R00084 (hemC), as in step 5 of module M00121.
5. Hydroxymethylbilane <=> Uroporphyrinogen III. Reaction R03165 (cobA), as in step 6 of module M00121.
6. Uroporphyrinogen III <=> Coproporphyrinogen III. Reaction R03197 (hemE), as in step 7 of module M00121.
7. Coproporphyrinogen III <=> Coproporphyrin III. Coproporphyrinogen III + 3 Oxygen <=> Coproporphyrin III + 3 Hydrogen peroxide (R04178, EC 1.3.3.15). Catalysed by protoporphyrinogen/coproporphyrinogen III oxidase: hemG.
8. Coproporphyrin III <=> Fe-coproporphyrin III. Fe-coproporphyrin III + 2 H+ <=> Coproporphyrin III + Fe2+ (R11329, EC 4.99.1.9). Catalysed by protoporphyrin/coproporphyrin ferrochelatase: hemH.
9. Fe-coproporphyrin III <=> Heme. Reaction R11522. No gene is listed for this step.

[Formaldehyde assimilation, serine pathway (module M00346, partly present)]
1. Glycine <=> L-Serine. 5,10-Methylenetetrahydrofolate + Glycine + H2O <=> Tetrahydrofolate + L-Serine (R00945, EC 2.1.2.1). Catalysed by glycine hydroxymethyltransferase: PO878_18245.
2. L-Serine <=> Hydroxypyruvate. Reaction R00588. No gene is listed for this step.
3. Hydroxypyruvate <=> D-Glycerate. D-Glycerate + NAD+ <=> Hydroxypyruvate + NADH + H+ (R01388, EC 1.1.1.26). Catalysed by glyoxylate reductase: PO878_05000.
4. D-Glycerate <=> 2-Phospho-D-glycerate. D-Glycerate + ATP <=> 2-Phospho-D-glycerate + ADP (R08572, EC 2.7.1.165). Catalysed by glycerate 2-kinase: PO878_03525.
5. 2-Phospho-D-glycerate <=> Phosphoenolpyruvate. Reaction R00658 (eno), as in step 9 of module M00001.
6. Phosphoenolpyruvate <=> Oxaloacetate. Orthophosphate + Oxaloacetate <=> H2O + Phosphoenolpyruvate + CO2 (R00345, EC 4.1.1.31). Catalysed by phosphoenolpyruvate carboxylase: ppc (PO878_02560).
7. Oxaloacetate <=> (S)-Malate. Reaction R00342 (PO878_01885), as in step 10 of module M00009.
8. (S)-Malate <=> L-Malyl-CoA. Reaction R01256. No gene is listed for this step.
9. L-Malyl-CoA <=> Glyoxylate. Reaction R00473 (PO878_12810), as in step 10 of module M00373.
10. Glyoxylate <=> Glycine. Reaction R00588. No gene is listed for this step.

[Methionine biosynthesis, aspartate => homoserine => methionine (module M00017, partly present)]
1. L-Aspartate <=> 4-Phospho-L-aspartate. Reaction R00480 (PO878_01545), as in step 1 of module M00033.
2. 4-Phospho-L-aspartate <=> L-Aspartate 4-semialdehyde. Reaction R02291 (PO878_01555), as in step 2 of module M00033.
3. L-Aspartate 4-semialdehyde <=> L-Homoserine. L-Homoserine + NAD+ <=> L-Aspartate 4-semialdehyde + NADH + H+ (R01773, EC 1.1.1.3). Catalysed by homoserine dehydrogenase: PO878_03285. Alternatively: L-Homoserine + NADP+ <=> L-Aspartate 4-semialdehyde + NADPH + H+ (R01775, EC 1.1.1.3). Catalysed by homoserine dehydrogenase: PO878_03285.
4. L-Homoserine <=> O-Succinyl-L-homoserine. Succinyl-CoA + L-Homoserine <=> CoA + O-Succinyl-L-homoserine (R01777, EC 2.3.1.46). Catalysed by homoserine O-acetyltransferase/O-succinyltransferase: PO878_14805.
5. O-Succinyl-L-homoserine <=> L-Cystathionine. O-Succinyl-L-homoserine + L-Cysteine <=> L-Cystathionine + Succinate (R03260, EC 2.5.1.48). Catalysed by cystathionine gamma-synthase: PO878_13545.
6. From the product of step 3: L-Homoserine <=> O-Phospho-L-homoserine. Reaction R01771. No gene is listed for this step.
7. O-Phospho-L-homoserine <=> L-Cystathionine. Reaction R13363. No gene is listed for this step.
8. L-Cystathionine <=> L-Homocysteine. Reaction R01286. No gene is listed for this step.
9. L-Homocysteine <=> L-Methionine. 5-Methyltetrahydrofolate + L-Homocysteine <=> Tetrahydrofolate + L-Methionine (R00946, EC 2.1.1.13). Catalysed by 5-methyltetrahydrofolate--homocysteine methyltransferase: metH (PO878_07470).

[C5 isoprenoid biosynthesis, non-mevalonate pathway (module M00096, partly present)]
1. D-Glyceraldehyde 3-phosphate + Pyruvate <=> 1-Deoxy-D-xylulose 5-phosphate. Pyruvate + D-Glyceraldehyde 3-phosphate <=> 1-Deoxy-D-xylulose 5-phosphate + CO2 (R05636, EC 2.2.1.7). Catalysed by 1-deoxy-D-xylulose-5-phosphate synthase: dxs (PO878_15790).
2. 1-Deoxy-D-xylulose 5-phosphate <=> 2-C-Methyl-D-erythritol 4-phosphate. 2-C-Methyl-D-erythritol 4-phosphate + NADP+ <=> 1-Deoxy-D-xylulose 5-phosphate + NADPH + H+ (R05688, EC 1.1.1.267). Catalysed by 1-deoxy-D-xylulose-5-phosphate reductoisomerase: dxr (PO878_13045).
